Purine metabolism in Mycoplasma bovis HB0801
Subsystem of Path2Models BMID000000142147, a genome-scale metabolic model of Mycoplasma bovis HB0801. It holds 32 reactions and 20 genes.
The model assigns no subsystems; reactions are grouped by the KEGG pathway of their KEGG reaction, so a group may be only a fragment of its pathway. Arrows are two-way because the pipeline did not curate directions.

- pyruvate + ATP ⇌ H(+) + ADP + phosphoenolpyruvate in the intracellular. ATP:pyruvate 2-O-phosphotransferase (EC 2.7.1.40), encoded by Mbov_0155.
- H(+) + pyruvate + GTP ⇌ H(+) + GDP(2-) + phosphoenolpyruvate in the intracellular. GTP:pyruvate 2-O-phosphotransferase (EC 2.7.1.40), encoded by Mbov_0155.
- H(+) + GMP(3-) + ATP ⇌ GDP(2-) + ADP in the intracellular. ATP:GMP phosphotransferase (EC 2.7.4.8), encoded by Mbov_0231.
- H(+) + GTP + ADP ⇌ ATP + GDP(2-) in the intracellular. ATP:GDP phosphotransferase (EC 2.7.4.6, 2.7.4.8), encoded by Mbov_0155.
- pyruvate + dGTP(3-) ⇌ H(+) + dGDP + phosphoenolpyruvate in the intracellular. dGTP:pyruvate 2-O-phosphotransferase (EC 2.7.1.40), encoded by Mbov_0155.
- dGDP + ADP ⇌ ATP + dGMP(2-) in the intracellular. ATP:dGMP phosphotransferase (EC 2.7.4.12, 2.7.4.8), encoded by Mbov_0231.
- H(+) + ATP + dGDP ⇌ dGTP(3-) + ADP in the intracellular. ATP:dGDP phosphotransferase (EC 2.7.4.6), encoded by Mbov_0155.
- diphosphate(3-) + DNA ⇌ dGTP(3-) + DNA in the intracellular. Deoxyguanosine 5'-triphosphate:DNA deoxynucleotidyltransferase (DNA-directed) (EC 2.7.7.7), encoded by Mbov_0002 or Mbov_0072 or Mbov_0175 or Mbov_0176 or Mbov_0528 or Mbov_0770 or Mbov_0774.
- diphosphate(3-) + DNA ⇌ dATP + DNA in the intracellular. Deoxyadenosine 5'-triphosphate:DNA deoxynucleotidyltransferase (DNA-directed) (EC 2.7.7.7), encoded by Mbov_0002 or Mbov_0072 or Mbov_0175 or Mbov_0176 or Mbov_0528 or Mbov_0770 or Mbov_0774.
- pyruvate + dATP ⇌ H(+) + dADP + phosphoenolpyruvate in the intracellular. dATP:pyruvate 2-O-phosphotransferase (EC 2.7.1.40), encoded by Mbov_0155.
- dADP + ADP ⇌ ATP + dAMP in the intracellular. ATP:dAMP phosphotransferase (EC 2.7.4.11, 2.7.4.3), encoded by Mbov_0603.
- ATP + dADP ⇌ dATP + ADP in the intracellular. ATP:dADP phosphotransferase (EC 2.7.4.6), encoded by Mbov_0155.
- H(+) + AMP + 5-phosphoribosyl diphosphate ⇌ ATP + D-ribose 5-phosphate in the intracellular. ATP:D-ribose-5-phosphate diphosphotransferase (EC 2.7.6.1), encoded by Mbov_0206.
- alpha-D-ribose 1-phosphate(2-) ⇌ D-ribose 5-phosphate in the intracellular. D-Ribose 1,5-phosphomutase (EC 5.4.2.2, 5.4.2.7), encoded by Mbov_0522 or Mbov_0539.
- hypoxanthine + D-ribose 5-phosphate ⇌ IMP(2-) + H2O in the intracellular. 5'-Inosinate phosphoribohydrolase (EC 3.2.2.12), encoded by Mbov_0404.
- hypoxanthine + 5-phosphoribosyl diphosphate ⇌ diphosphate(3-) + IMP(2-) in the intracellular. IMP:diphosphate phospho-D-ribosyltransferase (EC 2.4.2.8), encoded by Mbov_0404.
- ATP + A 3'-phosphopolynucleotide ⇌ diphosphate(3-) + A 3'-phosphopolynucleotide in the intracellular. ATP:polynucleotide adenylyltransferase (EC 2.7.7.19, 2.7.7.48, 2.7.7.6), encoded by Mbov_0597 or Mbov_0694 or Mbov_0695.
- A 3'-phosphopolynucleotide + GTP ⇌ diphosphate(3-) + A 3'-phosphopolynucleotide in the intracellular. GTP:RNA guanylyltransferase (DNA-directed) (EC 2.7.7.48, 2.7.7.6), encoded by Mbov_0597 or Mbov_0694 or Mbov_0695.
- adenine + 5-phosphoribosyl diphosphate ⇌ diphosphate(3-) + AMP in the intracellular. AMP:diphosphate phospho-D-ribosyltransferase (EC 2.4.2.7, 2.4.2.8), encoded by Mbov_0783.
- 9H-xanthine + 5-phosphoribosyl diphosphate ⇌ diphosphate(3-) + 5'-xanthylate(2-) in the intracellular. XMP:pyrophosphate phosphoribosyltransferase (EC 2.4.2.22, 2.4.2.8), encoded by Mbov_0404.
- guanine + 5-phosphoribosyl diphosphate ⇌ diphosphate(3-) + GMP(3-) in the intracellular. GMP:diphosphate 5-phospho-alpha-D-ribosyltransferase (EC 2.4.2.22, 2.4.2.7, 2.4.2.8), encoded by Mbov_0404 or Mbov_0783.
- 5-phosphoribosyl diphosphate + 5-amino-4-imidazolecarboxyamide ⇌ diphosphate(3-) + 5-amino-1-(5-phospho-D-ribosyl)imidazole-4-carboxamide(2-) in the intracellular. 1-(5'-Phosphoribosyl)-5-amino-4-imidazolecarboxamide:pyrophosphate phosphoribosyltransferase (EC 2.4.2.7), encoded by Mbov_0783.
- AMP + ATP ⇌ 2 ADP in the intracellular. ATP:AMP phosphotransferase (EC 2.7.4.3), encoded by Mbov_0603.
- hypoxanthine + 2-deoxy-alpha-D-ribose 1-phosphate(2-) ⇌ phosphate + 2'-deoxyinosine in the intracellular. Deoxyinosine:orthophosphate ribosyltransferase (EC 2.4.2.1, 2.4.2.4), encoded by Mbov_0369 or Mbov_0588.
- adenosine + phosphate ⇌ adenine + alpha-D-ribose 1-phosphate(2-) in the intracellular. Adenosine:phosphate alpha-D-ribosyltransferase (EC 2.4.2.1, 2.4.2.28), encoded by Mbov_0369 or Mbov_0588.
- adenine + 2-deoxy-alpha-D-ribose 1-phosphate(2-) ⇌ 2'-deoxyadenosine + phosphate in the intracellular. Deoxyadenosine:orthophosphate ribosyltransferase (EC 2.4.2.1, 2.4.2.4), encoded by Mbov_0369 or Mbov_0588.
- H2O + adenosine ⇌ adenine + beta-D-ribose in the intracellular. Adenosine ribohydrolase (EC 3.2.2.1, 3.2.2.7, 3.2.2.8), encoded by Mbov_0369 or Mbov_0588.
- 9H-xanthine + alpha-D-ribose 1-phosphate(2-) ⇌ xanthosine + phosphate in the intracellular. Xanthosine:orthophosphate ribosyltransferase (EC 2.4.2.-, 2.4.2.1), encoded by Mbov_0369 or Mbov_0588.
- hypoxanthine + alpha-D-ribose 1-phosphate(2-) ⇌ inosine + phosphate in the intracellular. inosine:phosphate alpha-D-ribosyltransferase (EC 2.4.2.1, 2.4.2.15, 2.4.2.44), encoded by Mbov_0369 or Mbov_0588.
- guanine + alpha-D-ribose 1-phosphate(2-) ⇌ guanosine + phosphate in the intracellular. guanosine:phosphate alpha-D-ribosyltransferase (EC 2.4.2.1, 2.4.2.15), encoded by Mbov_0369 or Mbov_0588.
- guanine + 2-deoxy-alpha-D-ribose 1-phosphate(2-) ⇌ 2'-deoxyguanosine + phosphate in the intracellular. Deoxyguanosine:orthophosphate ribosyltransferase (EC 2.4.2.1, 2.4.2.4), encoded by Mbov_0369 or Mbov_0588.
- ATP + ADP ⇌ ATP + ADP in the intracellular. ATP:ADP phosphatransferase (EC 2.4.2.12, 2.7.4.6, 3.6.4.10), encoded by Mbov_0155.

Genes: Mbov_0155, Mbov_0206, Mbov_0522, Mbov_0539, Mbov_0597, Mbov_0694, Mbov_0695, Mbov_0002, Mbov_0072, Mbov_0175, Mbov_0176, Mbov_0528, Mbov_0770, Mbov_0774, Mbov_0603, Mbov_0783, Mbov_0369, Mbov_0588, Mbov_0404, Mbov_0231